Methanosarcina_barkeri_str._fusaro_SEED_model (dengxiao01/model_contorl): Methionine Metabolism
Organism: Methanosarcina barkeri str. Fusaro
4 reactions and 6 genes.
The model file names no subsystems; reactions are grouped by the subsystem or pathway that their identifiers have in BiGG, VMH, KEGG or MetaCyc, so a group may be only a fragment of its pathway.

- tetrahydropteroyltri-L-glutamate + L-methionine ⇌ L-homocysteine + 5-methyltetrahydropteroyltri-L-glutamate in the cytoplasm. mnxr145603c3 (EC 2.1.1.14), encoded by peg.1033 and peg.1034. Rhea 21196, 21197; KEGG R04405; MetaNetX MNXR145603.
- L-homocysteine + succinate ⇌ hydrogen sulfide + O-succinyl-L-homoserine in the cytoplasm. mnxr104382c3 (EC 2.5.1.-, 2.5.1.48), encoded by peg.2691. Rhea 27826, 27827; KEGG R01288; MetaNetX MNXR104382.
- S-adenosyl-L-homocysteine + H2O ⇌ adenosine + L-homocysteine in the cytoplasm. mnxr190611c3 (EC 3.3.1.1), encoded by peg.3486. Rhea 21708, 21709; KEGG R00192; MetaNetX MNXR190611.
- ATP + L-methionine + H2O → (S)-S-adenosyl-L-methionine + diphosphate + phosphate in the cytoplasm. mnxr188373c3 (EC 2.5.1.6), encoded by peg.1319 or peg.2796. Rhea 21080, 21081; KEGG R00177; MetaNetX MNXR188373.